A KEGG organism pathway
Organism: Flavobacterium bizetiae (Prokaryotes > Bacteria > Bacteroidota > Flavobacterium) (part 1 of 7)
The steps and any description are KEGG's general ones. This genome's genes are matched to them by orthology.

Reaction sequence 1
Step 1: Acetyl-[acyl-carrier protein] + Malonyl-[acyl-carrier protein] <=> Acetoacetyl-[acp]. Acetyl-[acyl-carrier protein] + Malonyl-[acyl-carrier protein] <=> Acetoacetyl-[acp] + CO2 + Acyl-carrier protein (R04355, EC 2.3.1.179, 2.3.1.41). Catalysed by 3-oxoacyl-[acyl-carrier-protein] synthase I: L0669_05540, L0669_05560, L0669_05630, L0669_17965; 3-oxoacyl-[acyl-carrier-protein] synthase II: fabF (L0669_05870).
Step 2: Acetoacetyl-[acp] <=> (3R)-3-Hydroxybutanoyl-[acyl-carrier protein]. (3R)-3-Hydroxybutanoyl-[acyl-carrier protein] + NADP+ <=> Acetoacetyl-[acp] + NADPH + H+ (R04533, EC 1.1.1.100). Catalysed by 3-oxoacyl-[acyl-carrier protein] reductase: fabG (L0669_05635), L0669_08130, L0669_08135, fabG (L0669_16415).
Step 3: (3R)-3-Hydroxybutanoyl-[acyl-carrier protein] <=> But-2-enoyl-[acyl-carrier protein]. (3R)-3-Hydroxybutanoyl-[acyl-carrier protein] <=> But-2-enoyl-[acyl-carrier protein] + H2O (R04428, EC 4.2.1.59). Catalysed by 3-hydroxyacyl-[acyl-carrier-protein] dehydratase: L0669_05505, L0669_17960; UDP-3-O-[3-hydroxymyristoyl] N-acetylglucosamine deacetylase / 3-hydroxyacyl-[acyl-carrier-protein] dehydratase: L0669_16345.
Step 4: But-2-enoyl-[acyl-carrier protein] <=> Butyryl-[acp]. Butyryl-[acp] + NAD+ <=> But-2-enoyl-[acyl-carrier protein] + NADH + H+ (R04429, EC 1.3.1.9). Catalysed by enoyl-[acyl-carrier protein] reductase / trans-2-enoyl-CoA reductase (NAD+): L0669_14040; enoyl-[acyl-carrier protein] reductase II: L0669_12255.
Step 5: Butyryl-[acp] + Malonyl-[acyl-carrier protein] <=> 3-Oxohexanoyl-[acp]. Butyryl-[acp] + Malonyl-[acyl-carrier protein] <=> 3-Oxohexanoyl-[acp] + CO2 + Acyl-carrier protein (R04952, EC 2.3.1.179, 2.3.1.41). Catalysed by 3-oxoacyl-[acyl-carrier-protein] synthase I: L0669_05540, L0669_05560, L0669_05630, L0669_17965; 3-oxoacyl-[acyl-carrier-protein] synthase II: fabF.
Step 6: 3-Oxohexanoyl-[acp] <=> (3R)-3-Hydroxyhexanoyl-[acyl-carrier protein]. (3R)-3-Hydroxyhexanoyl-[acyl-carrier protein] + NADP+ <=> 3-Oxohexanoyl-[acp] + NADPH + H+ (R04953, EC 1.1.1.100). Catalysed by 3-oxoacyl-[acyl-carrier protein] reductase: fabG, L0669_08130, L0669_08135.
Step 7: (3R)-3-Hydroxyhexanoyl-[acyl-carrier protein] <=> trans-Hex-2-enoyl-[acp]. (3R)-3-Hydroxyhexanoyl-[acyl-carrier protein] <=> trans-Hex-2-enoyl-[acp] + H2O (R04954, EC 4.2.1.59). Catalysed by 3-hydroxyacyl-[acyl-carrier-protein] dehydratase: L0669_05505, L0669_17960; UDP-3-O-[3-hydroxymyristoyl] N-acetylglucosamine deacetylase / 3-hydroxyacyl-[acyl-carrier-protein] dehydratase: L0669_16345.
Step 8: trans-Hex-2-enoyl-[acp] <=> Hexanoyl-[acp]. Hexanoyl-[acp] + NAD+ <=> trans-Hex-2-enoyl-[acp] + NADH + H+ (R04955, EC 1.3.1.9). Catalysed by enoyl-[acyl-carrier protein] reductase / trans-2-enoyl-CoA reductase (NAD+): L0669_14040; enoyl-[acyl-carrier protein] reductase II: L0669_12255.
Step 9: Hexanoyl-[acp] + Malonyl-[acyl-carrier protein] <=> 3-Oxooctanoyl-[acp]. Hexanoyl-[acp] + Malonyl-[acyl-carrier protein] <=> 3-Oxooctanoyl-[acp] + CO2 + Acyl-carrier protein (R04957, EC 2.3.1.179, 2.3.1.41). Catalysed by 3-oxoacyl-[acyl-carrier-protein] synthase I: L0669_05540, L0669_05560, L0669_05630, L0669_17965; 3-oxoacyl-[acyl-carrier-protein] synthase II: fabF.
Step 10: 3-Oxooctanoyl-[acp] <=> (3R)-3-Hydroxyoctanoyl-[acyl-carrier protein]. (3R)-3-Hydroxyoctanoyl-[acyl-carrier protein] + NADP+ <=> 3-Oxooctanoyl-[acp] + NADPH + H+ (R04536, EC 1.1.1.100). Catalysed by 3-oxoacyl-[acyl-carrier protein] reductase: fabG, L0669_08130, L0669_08135.
Step 11: (3R)-3-Hydroxyoctanoyl-[acyl-carrier protein] <=> trans-Oct-2-enoyl-[acp]. (3R)-3-Hydroxyoctanoyl-[acyl-carrier protein] <=> trans-Oct-2-enoyl-[acp] + H2O (R04537, EC 4.2.1.59). Catalysed by 3-hydroxyacyl-[acyl-carrier-protein] dehydratase: L0669_05505, L0669_17960; UDP-3-O-[3-hydroxymyristoyl] N-acetylglucosamine deacetylase / 3-hydroxyacyl-[acyl-carrier-protein] dehydratase: L0669_16345.
Step 12: trans-Oct-2-enoyl-[acp] <=> Octanoyl-[acp]. Octanoyl-[acp] + NAD+ <=> trans-Oct-2-enoyl-[acp] + NADH + H+ (R04958, EC 1.3.1.9). Catalysed by enoyl-[acyl-carrier protein] reductase / trans-2-enoyl-CoA reductase (NAD+): L0669_14040; enoyl-[acyl-carrier protein] reductase II: L0669_12255.
Step 13: Octanoyl-[acp] + Malonyl-[acyl-carrier protein] <=> 3-Oxodecanoyl-[acp]. Octanoyl-[acp] + Malonyl-[acyl-carrier protein] <=> 3-Oxodecanoyl-[acp] + CO2 + Acyl-carrier protein (R04960, EC 2.3.1.179, 2.3.1.41). Catalysed by 3-oxoacyl-[acyl-carrier-protein] synthase I: L0669_05540, L0669_05560, L0669_05630, L0669_17965; 3-oxoacyl-[acyl-carrier-protein] synthase II: fabF.
Step 14: 3-Oxodecanoyl-[acp] <=> (3R)-3-Hydroxydecanoyl-[acyl-carrier protein]. (3R)-3-Hydroxydecanoyl-[acyl-carrier protein] + NADP+ <=> 3-Oxodecanoyl-[acp] + NADPH (R04534, EC 1.1.1.100). Catalysed by 3-oxoacyl-[acyl-carrier protein] reductase: fabG, L0669_08130, L0669_08135.
Step 15: (3R)-3-Hydroxydecanoyl-[acyl-carrier protein] <=> trans-Dec-2-enoyl-[acp]. (3R)-3-Hydroxydecanoyl-[acyl-carrier protein] <=> trans-Dec-2-enoyl-[acp] + H2O (R04535, EC 4.2.1.59). Catalysed by 3-hydroxyacyl-[acyl-carrier-protein] dehydratase: L0669_05505, L0669_17960; UDP-3-O-[3-hydroxymyristoyl] N-acetylglucosamine deacetylase / 3-hydroxyacyl-[acyl-carrier-protein] dehydratase: L0669_16345.
Step 16: trans-Dec-2-enoyl-[acp] <=> Decanoyl-[acp]. Decanoyl-[acp] + NAD+ <=> trans-Dec-2-enoyl-[acp] + NADH + H+ (R04961, EC 1.3.1.9). Catalysed by enoyl-[acyl-carrier protein] reductase / trans-2-enoyl-CoA reductase (NAD+): L0669_14040; enoyl-[acyl-carrier protein] reductase II: L0669_12255.
Step 17: Decanoyl-[acp] + Malonyl-[acyl-carrier protein] <=> 3-Oxododecanoyl-[acp]. Decanoyl-[acp] + Malonyl-[acyl-carrier protein] <=> 3-Oxododecanoyl-[acp] + CO2 + Acyl-carrier protein (R04963, EC 2.3.1.179, 2.3.1.41). Catalysed by 3-oxoacyl-[acyl-carrier-protein] synthase I: L0669_05540, L0669_05560, L0669_05630, L0669_17965; 3-oxoacyl-[acyl-carrier-protein] synthase II: fabF.
Step 18: 3-Oxododecanoyl-[acp] <=> (3R)-3-Hydroxydodecanoyl-[acyl-carrier protein]. (3R)-3-Hydroxydodecanoyl-[acyl-carrier protein] + NADP+ <=> 3-Oxododecanoyl-[acp] + NADPH + H+ (R04964, EC 1.1.1.100). Catalysed by 3-oxoacyl-[acyl-carrier protein] reductase: fabG, L0669_08130, L0669_08135.
Step 19: (3R)-3-Hydroxydodecanoyl-[acyl-carrier protein] <=> trans-Dodec-2-enoyl-[acp]. (3R)-3-Hydroxydodecanoyl-[acyl-carrier protein] <=> trans-Dodec-2-enoyl-[acp] + H2O (R04965, EC 4.2.1.59). Catalysed by 3-hydroxyacyl-[acyl-carrier-protein] dehydratase: L0669_05505, L0669_17960; UDP-3-O-[3-hydroxymyristoyl] N-acetylglucosamine deacetylase / 3-hydroxyacyl-[acyl-carrier-protein] dehydratase: L0669_16345.
Step 20: trans-Dodec-2-enoyl-[acp] <=> Dodecanoyl-[acyl-carrier protein]. Dodecanoyl-[acyl-carrier protein] + NAD+ <=> trans-Dodec-2-enoyl-[acp] + NADH + H+ (R04724, EC 1.3.1.9). Catalysed by enoyl-[acyl-carrier protein] reductase / trans-2-enoyl-CoA reductase (NAD+): L0669_14040; enoyl-[acyl-carrier protein] reductase II: L0669_12255.
Step 21: Dodecanoyl-[acyl-carrier protein] + Malonyl-[acyl-carrier protein] <=> 3-Oxotetradecanoyl-[acp]. Dodecanoyl-[acyl-carrier protein] + Malonyl-[acyl-carrier protein] <=> 3-Oxotetradecanoyl-[acp] + CO2 + Acyl-carrier protein (R04726, EC 2.3.1.179, 2.3.1.41). Catalysed by 3-oxoacyl-[acyl-carrier-protein] synthase I: L0669_05540, L0669_05560, L0669_05630, L0669_17965; 3-oxoacyl-[acyl-carrier-protein] synthase II: fabF.
Step 22: 3-Oxotetradecanoyl-[acp] <=> (3R)-3-Hydroxytetradecanoyl-[acyl-carrier protein]. (3R)-3-Hydroxytetradecanoyl-[acyl-carrier protein] + NADP+ <=> 3-Oxotetradecanoyl-[acp] + NADPH + H+ (R04566, EC 1.1.1.100). Catalysed by 3-oxoacyl-[acyl-carrier protein] reductase: fabG, L0669_08130, L0669_08135.
Step 23: (3R)-3-Hydroxytetradecanoyl-[acyl-carrier protein] <=> trans-Tetradec-2-enoyl-[acp]. (3R)-3-Hydroxytetradecanoyl-[acyl-carrier protein] <=> trans-Tetradec-2-enoyl-[acp] + H2O (R04568, EC 4.2.1.59). Catalysed by 3-hydroxyacyl-[acyl-carrier-protein] dehydratase: L0669_05505, L0669_17960; UDP-3-O-[3-hydroxymyristoyl] N-acetylglucosamine deacetylase / 3-hydroxyacyl-[acyl-carrier-protein] dehydratase: L0669_16345.
Step 24: trans-Tetradec-2-enoyl-[acp] <=> Tetradecanoyl-[acp]. Tetradecanoyl-[acp] + NAD+ <=> trans-Tetradec-2-enoyl-[acp] + NADH + H+ (R04966, EC 1.3.1.9). Catalysed by enoyl-[acyl-carrier protein] reductase / trans-2-enoyl-CoA reductase (NAD+): L0669_14040; enoyl-[acyl-carrier protein] reductase II: L0669_12255.
Step 25: Tetradecanoyl-[acp] + Malonyl-[acyl-carrier protein] <=> 3-Oxohexadecanoyl-[acp]. Tetradecanoyl-[acp] + Malonyl-[acyl-carrier protein] <=> 3-Oxohexadecanoyl-[acp] + CO2 + Acyl-carrier protein (R04968, EC 2.3.1.179, 2.3.1.41). Catalysed by 3-oxoacyl-[acyl-carrier-protein] synthase I: L0669_05540, L0669_05560, L0669_05630, L0669_17965; 3-oxoacyl-[acyl-carrier-protein] synthase II: fabF.
Step 26: 3-Oxohexadecanoyl-[acp] <=> (3R)-3-Hydroxypalmitoyl-[acyl-carrier protein]. (3R)-3-Hydroxypalmitoyl-[acyl-carrier protein] + NADP+ <=> 3-Oxohexadecanoyl-[acp] + NADPH + H+ (R04543, EC 1.1.1.100). Catalysed by 3-oxoacyl-[acyl-carrier protein] reductase: fabG, L0669_08130, L0669_08135.
Step 27: (3R)-3-Hydroxypalmitoyl-[acyl-carrier protein] <=> trans-Hexadec-2-enoyl-[acp]. (3R)-3-Hydroxypalmitoyl-[acyl-carrier protein] <=> trans-Hexadec-2-enoyl-[acp] + H2O (R04544, EC 4.2.1.59). Catalysed by 3-hydroxyacyl-[acyl-carrier-protein] dehydratase: L0669_05505, L0669_17960; UDP-3-O-[3-hydroxymyristoyl] N-acetylglucosamine deacetylase / 3-hydroxyacyl-[acyl-carrier-protein] dehydratase: L0669_16345.
Step 28: trans-Hexadec-2-enoyl-[acp] <=> Hexadecanoyl-[acp]. Hexadecanoyl-[acp] + NAD+ <=> trans-Hexadec-2-enoyl-[acp] + NADH + H+ (R04969, EC 1.3.1.9). Catalysed by enoyl-[acyl-carrier protein] reductase / trans-2-enoyl-CoA reductase (NAD+): L0669_14040; enoyl-[acyl-carrier protein] reductase II: L0669_12255.

Reaction sequence 2
Step 1: Acetyl-CoA + Oxaloacetate <=> Citrate. Citrate + CoA <=> Acetyl-CoA + H2O + Oxaloacetate (R00351, EC 2.3.3.1). Catalysed by citrate synthase: L0669_01845.
Step 2: Citrate <=> Isocitrate. Citrate <=> cis-Aconitate + H2O (R01325, EC 4.2.1.3). Catalysed by aconitate hydratase: L0669_10295; aconitate hydratase 2 / 2-methylisocitrate dehydratase: L0669_10290. Then: Isocitrate <=> cis-Aconitate + H2O (R01900, EC 4.2.1.3). Catalysed by aconitate hydratase: L0669_10295; aconitate hydratase 2 / 2-methylisocitrate dehydratase: L0669_10290. Alternatively: Citrate <=> Isocitrate (R01324, EC 4.2.1.3). Catalysed by aconitate hydratase: L0669_10295; aconitate hydratase 2 / 2-methylisocitrate dehydratase: L0669_10290.
Step 3: Isocitrate <=> 2-Oxoglutarate. Isocitrate + NADP+ <=> Oxalosuccinate + NADPH + H+ (R01899, EC 1.1.1.42). Catalysed by isocitrate dehydrogenase: L0669_11185. Then: Oxalosuccinate <=> 2-Oxoglutarate + CO2 (R00268, EC 1.1.1.42). Catalysed by isocitrate dehydrogenase: L0669_11185. Alternatively: Isocitrate + NADP+ <=> 2-Oxoglutarate + CO2 + NADPH + H+ (R00267, EC 1.1.1.42). Catalysed by isocitrate dehydrogenase: L0669_11185.
Step 4: 2-Oxoglutarate + Enzyme N6-(lipoyl)lysine => [Dihydrolipoyllysine-residue succinyltransferase] S-succinyldihydrolipoyllysine. 2-Oxoglutarate + Thiamin diphosphate <=> 3-Carboxy-1-hydroxypropyl-ThPP + CO2 (R00621, EC 1.2.4.2). Catalysed by 2-oxoglutarate dehydrogenase E1 component: L0669_06375. Then: 3-Carboxy-1-hydroxypropyl-ThPP + Enzyme N6-(lipoyl)lysine <=> [Dihydrolipoyllysine-residue succinyltransferase] S-succinyldihydrolipoyllysine + Thiamin diphosphate (R03316, EC 1.2.4.2). Catalysed by 2-oxoglutarate dehydrogenase E1 component: L0669_06375. Alternatively: 2-Oxoglutarate + Enzyme N6-(lipoyl)lysine <=> [Dihydrolipoyllysine-residue succinyltransferase] S-succinyldihydrolipoyllysine + CO2 (R01700, EC 1.2.4.2). Catalysed by 2-oxoglutarate dehydrogenase E1 component: L0669_06375.
Step 5: [Dihydrolipoyllysine-residue succinyltransferase] S-succinyldihydrolipoyllysine => Succinyl-CoA + Enzyme N6-(dihydrolipoyl)lysine. Succinyl-CoA + Enzyme N6-(dihydrolipoyl)lysine <=> CoA + [Dihydrolipoyllysine-residue succinyltransferase] S-succinyldihydrolipoyllysine (R02570, EC 2.3.1.61). Catalysed by 2-oxoglutarate dehydrogenase E2 component (dihydrolipoamide succinyltransferase): odhB (L0669_06370), L0669_23250.
Step 6: Enzyme N6-(dihydrolipoyl)lysine <=> Enzyme N6-(lipoyl)lysine. Enzyme N6-(dihydrolipoyl)lysine + NAD+ <=> Enzyme N6-(lipoyl)lysine + NADH + H+ (R07618, EC 1.8.1.4). Catalysed by dihydrolipoyl dehydrogenase: lpdA (L0669_10855), lpdA (L0669_14425), lpdA (L0669_21135).
Step 7: Succinyl-CoA <=> Succinate. ATP + Succinate + CoA <=> ADP + Orthophosphate + Succinyl-CoA (R00405, EC 6.2.1.5). Catalysed by succinyl-CoA synthetase alpha subunit: sucD (L0669_16370); succinyl-CoA synthetase beta subunit: sucC (L0669_11080).
Step 8: Succinate <=> Fumarate. Quinone + Succinate <=> Hydroquinone + Fumarate (R02164, EC 1.3.5.1). Catalysed by succinate dehydrogenase flavoprotein subunit: L0669_03390, L0669_14805; succinate dehydrogenase iron-sulfur subunit: L0669_03385, L0669_14800; succinate dehydrogenase cytochrome b subunit: L0669_03395.
Step 9: Fumarate <=> (S)-Malate. (S)-Malate <=> Fumarate + H2O (R01082, EC 4.2.1.2). Catalysed by fumarate hydratase, class I: L0669_04635; fumarate hydratase, class II: fumC (L0669_21815).
Step 10: (S)-Malate <=> Oxaloacetate. (S)-Malate + NAD+ <=> Oxaloacetate + NADH + H+ (R00342, EC 1.1.1.37). Catalysed by malate dehydrogenase: mdh (L0669_11590). Alternatively: (S)-Malate + Quinone <=> Oxaloacetate + Hydroquinone (R00361, EC 1.1.5.4). Catalysed by malate dehydrogenase (quinone): L0669_13090.

Reaction sequence 3
Step 1: 5-Phospho-alpha-D-ribose 1-diphosphate + L-Glutamine <=> 5-Phosphoribosylamine. 5-Phosphoribosylamine + Diphosphate + L-Glutamate <=> L-Glutamine + 5-Phospho-alpha-D-ribose 1-diphosphate + H2O (R01072, EC 2.4.2.14). Catalysed by amidophosphoribosyltransferase: L0669_05825.
Step 2: 5-Phosphoribosylamine <=> 5'-Phosphoribosylglycinamide. ATP + 5-Phosphoribosylamine + Glycine <=> ADP + Orthophosphate + 5'-Phosphoribosylglycinamide (R04144, EC 6.3.4.13). Catalysed by phosphoribosylamine---glycine ligase: purD (L0669_05310).
Step 3: 5'-Phosphoribosylglycinamide <=> 5'-Phosphoribosyl-N-formylglycinamide. 10-Formyltetrahydrofolate + 5'-Phosphoribosylglycinamide <=> Tetrahydrofolate + 5'-Phosphoribosyl-N-formylglycinamide (R04325, EC 2.1.2.2). Catalysed by phosphoribosylglycinamide formyltransferase 1: purN (L0669_05860). Alternatively: Formate + ATP + 5'-Phosphoribosylglycinamide <=> ADP + Orthophosphate + 5'-Phosphoribosyl-N-formylglycinamide (R06974, EC 6.3.1.21). Catalysed by phosphoribosylglycinamide formyltransferase 2: purT (L0669_09040).
Step 4: 5'-Phosphoribosyl-N-formylglycinamide <=> 2-(Formamido)-N1-(5'-phosphoribosyl)acetamidine. ATP + 5'-Phosphoribosyl-N-formylglycinamide + L-Glutamine + H2O <=> ADP + Orthophosphate + 2-(Formamido)-N1-(5'-phosphoribosyl)acetamidine + L-Glutamate (R04463, EC 6.3.5.3). Catalysed by phosphoribosylformylglycinamidine synthase: purL (L0669_21445).
Step 5: 2-(Formamido)-N1-(5'-phosphoribosyl)acetamidine <=> Aminoimidazole ribotide. ATP + 2-(Formamido)-N1-(5'-phosphoribosyl)acetamidine <=> ADP + Orthophosphate + Aminoimidazole ribotide (R04208, EC 6.3.3.1). Catalysed by phosphoribosylformylglycinamidine cyclo-ligase: L0669_12005.
Step 6: Aminoimidazole ribotide <=> 5-Carboxyamino-1-(5-phospho-D-ribosyl)imidazole. ATP + Aminoimidazole ribotide + HCO3- <=> ADP + Orthophosphate + 5-Carboxyamino-1-(5-phospho-D-ribosyl)imidazole (R07404, EC 6.3.4.18). Catalysed by 5-(carboxyamino)imidazole ribonucleotide synthase: L0669_02150.
Step 7: 5-Carboxyamino-1-(5-phospho-D-ribosyl)imidazole <=> 1-(5-Phospho-D-ribosyl)-5-amino-4-imidazolecarboxylate (R07405, EC 5.4.99.18). Catalysed by 5-(carboxyamino)imidazole ribonucleotide mutase: purE (L0669_02155).
Step 8: 1-(5-Phospho-D-ribosyl)-5-amino-4-imidazolecarboxylate <=> 1-(5'-Phosphoribosyl)-5-amino-4-(N-succinocarboxamide)-imidazole. ATP + 1-(5-Phospho-D-ribosyl)-5-amino-4-imidazolecarboxylate + L-Aspartate <=> ADP + Orthophosphate + 1-(5'-Phosphoribosyl)-5-amino-4-(N-succinocarboxamide)-imidazole (R04591, EC 6.3.2.6). Catalysed by phosphoribosylaminoimidazole-succinocarboxamide synthase: L0669_17515.
Step 9: 1-(5'-Phosphoribosyl)-5-amino-4-(N-succinocarboxamide)-imidazole <=> 1-(5'-Phosphoribosyl)-5-amino-4-imidazolecarboxamide. 1-(5'-Phosphoribosyl)-5-amino-4-(N-succinocarboxamide)-imidazole <=> Fumarate + 1-(5'-Phosphoribosyl)-5-amino-4-imidazolecarboxamide (R04559, EC 4.3.2.2). Catalysed by adenylosuccinate lyase: purB (L0669_23415).
Step 10: 1-(5'-Phosphoribosyl)-5-amino-4-imidazolecarboxamide <=> 1-(5'-Phosphoribosyl)-5-formamido-4-imidazolecarboxamide. 10-Formyltetrahydrofolate + 1-(5'-Phosphoribosyl)-5-amino-4-imidazolecarboxamide <=> Tetrahydrofolate + 1-(5'-Phosphoribosyl)-5-formamido-4-imidazolecarboxamide (R04560, EC 2.1.2.3). Catalysed by phosphoribosylaminoimidazolecarboxamide formyltransferase / IMP cyclohydrolase: purH (L0669_07515).
Step 11: 1-(5'-Phosphoribosyl)-5-formamido-4-imidazolecarboxamide <=> IMP. IMP + H2O <=> 1-(5'-Phosphoribosyl)-5-formamido-4-imidazolecarboxamide (R01127, EC 3.5.4.10). Catalysed by phosphoribosylaminoimidazolecarboxamide formyltransferase / IMP cyclohydrolase: purH.

Reaction sequence 4
Step 1: beta-D-Glucose 6-phosphate <=> D-Glucono-1,5-lactone 6-phosphate. beta-D-Glucose 6-phosphate + NADP+ <=> D-Glucono-1,5-lactone 6-phosphate + NADPH + H+ (R02736, EC 1.1.1.363, 1.1.1.49). Catalysed by glucose-6-phosphate 1-dehydrogenase: zwf (L0669_10830). Alternatively: beta-D-Glucose 6-phosphate + NAD+ <=> D-Glucono-1,5-lactone 6-phosphate + NADH + H+ (R10907, EC 1.1.1.363). Catalysed by glucose-6-phosphate 1-dehydrogenase: zwf.
Step 2: D-Glucono-1,5-lactone 6-phosphate <=> 6-Phospho-D-gluconate. D-Glucono-1,5-lactone 6-phosphate + H2O <=> 6-Phospho-D-gluconate (R02035, EC 3.1.1.31). Catalysed by 6-phosphogluconolactonase: pgl (L0669_10825); 6-phosphogluconolactonase: L0669_12535, L0669_21285.
Step 3: 6-Phospho-D-gluconate <=> D-Ribulose 5-phosphate. 6-Phospho-D-gluconate + NADP+ <=> D-Ribulose 5-phosphate + CO2 + NADPH + H+ (R01528, EC 1.1.1.44). Catalysed by 6-phosphogluconate dehydrogenase: gndA (L0669_10835). Alternatively: 6-Phospho-D-gluconate + NAD+ <=> D-Ribulose 5-phosphate + CO2 + NADH + H+ (R10221, EC 1.1.1.343). Catalysed by 6-phosphogluconate dehydrogenase: gndA.
Step 4: D-Ribulose 5-phosphate <=> D-Xylulose 5-phosphate (R01529, EC 5.1.3.1). Catalysed by ribulose-phosphate 3-epimerase: rpe (L0669_07395).
Step 5: From the product of step 3: D-Ribulose 5-phosphate <=> D-Ribose 5-phosphate. D-Ribose 5-phosphate <=> D-Ribulose 5-phosphate (R01056, EC 5.3.1.6). Catalysed by ribose 5-phosphate isomerase B: rpiB (L0669_05200).
Step 6: D-Ribose 5-phosphate + D-Xylulose 5-phosphate <=> Sedoheptulose 7-phosphate + D-Glyceraldehyde 3-phosphate. Sedoheptulose 7-phosphate + D-Glyceraldehyde 3-phosphate <=> D-Ribose 5-phosphate + D-Xylulose 5-phosphate (R01641, EC 2.2.1.1). Catalysed by transketolase: L0669_00245, L0669_00250, L0669_05715.
Step 7: Sedoheptulose 7-phosphate + D-Glyceraldehyde 3-phosphate <=> D-Erythrose 4-phosphate + D-Fructose 6-phosphate (R08575, EC 2.2.1.2). Catalysed by transaldolase: fsa (L0669_05720), fsa (L0669_10560), fsa (L0669_20355).
Step 8: D-Erythrose 4-phosphate + D-Xylulose 5-phosphate <=> D-Fructose 6-phosphate + D-Glyceraldehyde 3-phosphate. D-Fructose 6-phosphate + D-Glyceraldehyde 3-phosphate <=> D-Erythrose 4-phosphate + D-Xylulose 5-phosphate (R01067, EC 2.2.1.1). Catalysed by transketolase: L0669_00245, L0669_00250, L0669_05715.
Step 9: D-Fructose 6-phosphate <=> alpha-D-Glucose 6-phosphate. alpha-D-Glucose 6-phosphate <=> D-Fructose 6-phosphate (R13199, EC 5.3.1.9). Catalysed by glucose-6-phosphate isomerase: pgi (L0669_03725).
Step 10: alpha-D-Glucose 6-phosphate <=> beta-D-Glucose 6-phosphate (R02739, EC 5.3.1.9). Catalysed by glucose-6-phosphate isomerase: pgi.

Reaction sequence 5
Step 1: Pyruvate <=> (S)-2-Acetolactate. (S)-2-Acetolactate + CO2 <=> 2 Pyruvate (R00226, EC 2.2.1.6). Catalysed by acetolactate synthase I/II/III large subunit: ilvB (L0669_16535); acetolactate synthase I/III small subunit: ilvN (L0669_16540).
Step 2: (S)-2-Acetolactate <=> 3-Hydroxy-3-methyl-2-oxobutanoic acid (R05071, EC 1.1.1.86). Catalysed by ketol-acid reductoisomerase: ilvC (L0669_16545).
Step 3: 3-Hydroxy-3-methyl-2-oxobutanoic acid => (R)-2,3-Dihydroxy-3-methylbutanoate. (R)-2,3-Dihydroxy-3-methylbutanoate + NADP+ <=> 3-Hydroxy-3-methyl-2-oxobutanoic acid + NADPH + H+ (R04440, EC 1.1.1.86). Catalysed by ketol-acid reductoisomerase: ilvC.
  Alternative to steps 2-3: (S)-2-Acetolactate => (R)-2,3-Dihydroxy-3-methylbutanoate. (R)-2,3-Dihydroxy-3-methylbutanoate + NADP+ <=> (S)-2-Acetolactate + NADPH + H+ (R04439, EC 1.1.1.86). Catalysed by ketol-acid reductoisomerase: ilvC.
Step 4: (R)-2,3-Dihydroxy-3-methylbutanoate <=> 3-Methyl-2-oxobutanoic acid. (R)-2,3-Dihydroxy-3-methylbutanoate <=> 3-Methyl-2-oxobutanoic acid + H2O (R04441, EC 4.2.1.9). Catalysed by dihydroxy-acid dehydratase: ilvD (L0669_16530).
Step 5: 3-Methyl-2-oxobutanoic acid <=> L-Valine. L-Valine + 2-Oxoglutarate <=> 3-Methyl-2-oxobutanoic acid + L-Glutamate (R01214, EC 2.6.1.42). Catalysed by branched-chain amino acid aminotransferase: L0669_00810, L0669_21730.
Step 6: New starting compound: 2-Oxobutanoate <=> (S)-2-Aceto-2-hydroxybutanoate. Pyruvate + 2-Oxobutanoate <=> (S)-2-Aceto-2-hydroxybutanoate + CO2 (R08648, EC 2.2.1.6). Catalysed by acetolactate synthase I/II/III large subunit: ilvB; acetolactate synthase I/III small subunit: ilvN.
Step 7: (S)-2-Aceto-2-hydroxybutanoate <=> (R)-3-Hydroxy-3-methyl-2-oxopentanoate (R05069, EC 1.1.1.86). Catalysed by ketol-acid reductoisomerase: ilvC.
Step 8: (R)-3-Hydroxy-3-methyl-2-oxopentanoate => (R)-2,3-Dihydroxy-3-methylpentanoate. (R)-2,3-Dihydroxy-3-methylpentanoate + NADP+ <=> (R)-3-Hydroxy-3-methyl-2-oxopentanoate + NADPH + H+ (R05068, EC 1.1.1.86). Catalysed by ketol-acid reductoisomerase: ilvC.
Step 9: (R)-2,3-Dihydroxy-3-methylpentanoate <=> (S)-3-Methyl-2-oxopentanoic acid. (R)-2,3-Dihydroxy-3-methylpentanoate <=> (S)-3-Methyl-2-oxopentanoic acid + H2O (R05070, EC 4.2.1.9). Catalysed by dihydroxy-acid dehydratase: ilvD.
Step 10: (S)-3-Methyl-2-oxopentanoic acid <=> L-Isoleucine. L-Isoleucine + 2-Oxoglutarate <=> (S)-3-Methyl-2-oxopentanoic acid + L-Glutamate (R02199, EC 2.6.1.42). Catalysed by branched-chain amino acid aminotransferase: L0669_00810, L0669_21730.

Reaction sequence 6
Step 1: L-Glutamate <=> L-Glutamyl-tRNA(Glu). tRNA(Glu) + L-Glutamate + ATP <=> L-Glutamyl-tRNA(Glu) + Diphosphate + AMP (R05578, EC 6.1.1.17). Catalysed by glutamyl-tRNA synthetase: gltX (L0669_05125).
Step 2: L-Glutamyl-tRNA(Glu) <=> (S)-4-Amino-5-oxopentanoate. L-Glutamyl-tRNA(Glu) + NADPH + H+ <=> (S)-4-Amino-5-oxopentanoate + tRNA(Glu) + NADP+ (R04109, EC 1.2.1.70). Catalysed by glutamyl-tRNA reductase: hemA (L0669_04825).
Step 3: (S)-4-Amino-5-oxopentanoate <=> 5-Aminolevulinate. 5-Aminolevulinate <=> (S)-4-Amino-5-oxopentanoate (R02272, EC 5.4.3.8). Catalysed by glutamate-1-semialdehyde 2,1-aminomutase: hemL (L0669_10040).
Step 4: 5-Aminolevulinate <=> Porphobilinogen. 2 5-Aminolevulinate <=> Porphobilinogen + 2 H2O (R00036, EC 4.2.1.24). Catalysed by porphobilinogen synthase: hemB (L0669_04890).
Step 5: Porphobilinogen <=> Hydroxymethylbilane. 4 Porphobilinogen + H2O <=> Hydroxymethylbilane + 4 Ammonia (R00084, EC 2.5.1.61). Catalysed by hydroxymethylbilane synthase: hemC (L0669_04830).
Step 6: Hydroxymethylbilane <=> Uroporphyrinogen III. Hydroxymethylbilane <=> Uroporphyrinogen III + H2O (R03165, EC 4.2.1.75). Catalysed by uroporphyrinogen-III synthase: L0669_02905, L0669_04835.
Step 7: Uroporphyrinogen III <=> Coproporphyrinogen III. Uroporphyrinogen III <=> Coproporphyrinogen III + 4 CO2 (R03197, EC 4.1.1.37). Catalysed by uroporphyrinogen decarboxylase: hemE (L0669_04840).
Step 8: Coproporphyrinogen III <=> Protoporphyrinogen IX. Coproporphyrinogen III + Oxygen <=> Protoporphyrinogen IX + 2 CO2 + 2 H2O (R03220, EC 1.3.3.3). Catalysed by coproporphyrinogen III oxidase: hemF (L0669_04860). Alternatively: Coproporphyrinogen III + 2 S-Adenosyl-L-methionine <=> Protoporphyrinogen IX + 2 CO2 + 2 L-Methionine + 2 5'-Deoxyadenosine (R06895, EC 1.3.98.3). Catalysed by oxygen-independent coproporphyrinogen III oxidase: hemN (L0669_13160).
Step 9: Protoporphyrinogen IX <=> Protoporphyrin. Protoporphyrinogen IX + 3 Acceptor <=> Protoporphyrin + 3 Reduced acceptor (R12605, EC 1.3.99.-). Catalysed by protoporphyrinogen IX oxidase: L0669_04805.
Step 10: Protoporphyrin <=> Heme. Protoporphyrin + Fe2+ <=> Heme + 2 H+ (R00310, EC 4.98.1.1). Catalysed by protoporphyrin/coproporphyrin ferrochelatase: hemH (L0669_04810).

Reaction sequence 7
Step 1: 5-Phospho-alpha-D-ribose 1-diphosphate <=> 1-(5-Phospho-D-ribosyl)-ATP. 1-(5-Phospho-D-ribosyl)-ATP + Diphosphate <=> ATP + 5-Phospho-alpha-D-ribose 1-diphosphate (R01071, EC 2.4.2.17). Catalysed by ATP phosphoribosyltransferase: hisG (L0669_16460).
Step 2: 1-(5-Phospho-D-ribosyl)-ATP <=> Phosphoribosyl-AMP. 1-(5-Phospho-D-ribosyl)-ATP + H2O <=> Phosphoribosyl-AMP + Diphosphate (R04035, EC 3.6.1.31). Catalysed by phosphoribosyl-AMP cyclohydrolase / phosphoribosyl-ATP pyrophosphohydrolase: hisIE (L0669_16495).
Step 3: Phosphoribosyl-AMP <=> 5-(5-Phospho-D-ribosylaminoformimino)-1-(5-phosphoribosyl)-imidazole-4-carboxamide. Phosphoribosyl-AMP + H2O <=> 5-(5-Phospho-D-ribosylaminoformimino)-1-(5-phosphoribosyl)-imidazole-4-carboxamide (R04037, EC 3.5.4.19). Catalysed by phosphoribosyl-AMP cyclohydrolase / phosphoribosyl-ATP pyrophosphohydrolase: hisIE.
Step 4: 5-(5-Phospho-D-ribosylaminoformimino)-1-(5-phosphoribosyl)-imidazole-4-carboxamide <=> N-(5'-Phospho-D-1'-ribulosylformimino)-5-amino-1-(5''-phospho-D-ribosyl)-4-imidazolecarboxamide (R04640, EC 5.3.1.16). Catalysed by phosphoribosylformimino-5-aminoimidazole carboxamide ribotide isomerase: hisA (L0669_16485).
Step 5: N-(5'-Phospho-D-1'-ribulosylformimino)-5-amino-1-(5''-phospho-D-ribosyl)-4-imidazolecarboxamide <=> D-erythro-1-(Imidazol-4-yl)glycerol 3-phosphate. N-(5'-Phospho-D-1'-ribulosylformimino)-5-amino-1-(5''-phospho-D-ribosyl)-4-imidazolecarboxamide + L-Glutamine <=> D-erythro-1-(Imidazol-4-yl)glycerol 3-phosphate + 1-(5'-Phosphoribosyl)-5-amino-4-imidazolecarboxamide + L-Glutamate (R04558, EC 4.3.2.10). Catalysed by imidazole glycerol-phosphate synthase subunit HisF: hisF (L0669_16490); imidazole glycerol-phosphate synthase subunit HisH: hisH (L0669_16480).
Step 6: D-erythro-1-(Imidazol-4-yl)glycerol 3-phosphate <=> 3-(Imidazol-4-yl)-2-oxopropyl phosphate. D-erythro-1-(Imidazol-4-yl)glycerol 3-phosphate <=> 3-(Imidazol-4-yl)-2-oxopropyl phosphate + H2O (R03457, EC 4.2.1.19). Catalysed by imidazoleglycerol-phosphate dehydratase / histidinol-phosphatase: hisB (L0669_16475).
Step 7: 3-(Imidazol-4-yl)-2-oxopropyl phosphate <=> L-Histidinol phosphate. L-Histidinol phosphate + 2-Oxoglutarate <=> 3-(Imidazol-4-yl)-2-oxopropyl phosphate + L-Glutamate (R03243, EC 2.6.1.9). Catalysed by histidinol-phosphate aminotransferase: hisC (L0669_16470).
Step 8: L-Histidinol phosphate <=> L-Histidinol. L-Histidinol phosphate + H2O <=> L-Histidinol + Orthophosphate (R03013, EC 3.1.3.15). Catalysed by imidazoleglycerol-phosphate dehydratase / histidinol-phosphatase: hisB.
Step 9: L-Histidinol <=> L-Histidinal. L-Histidinol + NAD+ <=> L-Histidinal + NADH + H+ (R03012, EC 1.1.1.23). Catalysed by histidinol dehydrogenase: hisD (L0669_16465).
Step 10: L-Histidinal <=> L-Histidine. L-Histidinal + H2O + NAD+ <=> L-Histidine + NADH + H+ (R01163, EC 1.1.1.23). Catalysed by histidinol dehydrogenase: hisD.

Reaction sequence 8
Step 1: alpha-D-Glucose <=> alpha-D-Glucose 6-phosphate. ATP + alpha-D-Glucose <=> ADP + alpha-D-Glucose 6-phosphate (R01786, EC 2.7.1.2). Catalysed by glucokinase: L0669_15790.
Step 2: alpha-D-Glucose 6-phosphate <=> D-Fructose 6-phosphate. Reaction R13199 (pgi), as in step 9 of reaction sequence 4.
Step 3: D-Fructose 6-phosphate <=> D-Fructose 1,6-bisphosphate. ATP + D-Fructose 6-phosphate <=> ADP + D-Fructose 1,6-bisphosphate (R00756, EC 2.7.1.11). Catalysed by 6-phosphofructokinase 1: pfkA (L0669_20490).
Step 4: D-Fructose 1,6-bisphosphate <=> Glycerone phosphate + D-Glyceraldehyde 3-phosphate (R01068, EC 4.1.2.13). Catalysed by fructose-bisphosphate aldolase, class I: L0669_04875; fructose-bisphosphate aldolase, class II: fbaA (L0669_07540).
Step 5: Glycerone phosphate <=> D-Glyceraldehyde 3-phosphate. D-Glyceraldehyde 3-phosphate <=> Glycerone phosphate (R01015, EC 5.3.1.1). Catalysed by triosephosphate isomerase (TIM): tpiA (L0669_13845).
Step 6: D-Glyceraldehyde 3-phosphate <=> 3-Phospho-D-glyceroyl phosphate. D-Glyceraldehyde 3-phosphate + Orthophosphate + NAD+ <=> 3-Phospho-D-glyceroyl phosphate + NADH + H+ (R01061, EC 1.2.1.12). Catalysed by glyceraldehyde 3-phosphate dehydrogenase (phosphorylating): L0669_00080, gap (L0669_01190), gap (L0669_20485).
Step 7: 3-Phospho-D-glyceroyl phosphate <=> 3-Phospho-D-glycerate. ATP + 3-Phospho-D-glycerate <=> ADP + 3-Phospho-D-glyceroyl phosphate (R01512, EC 2.7.2.3). Catalysed by phosphoglycerate kinase: L0669_04995.
Step 8: 3-Phospho-D-glycerate <=> 2-Phospho-D-glycerate. 2-Phospho-D-glycerate <=> 3-Phospho-D-glycerate (R01518, EC 5.4.2.12). Catalysed by 2,3-bisphosphoglycerate-independent phosphoglycerate mutase: gpmI (L0669_09155).
Step 9: 2-Phospho-D-glycerate <=> Phosphoenolpyruvate. 2-Phospho-D-glycerate <=> Phosphoenolpyruvate + H2O (R00658, EC 4.2.1.11). Catalysed by enolase 1/2/3: eno (L0669_01850).
Step 10: Phosphoenolpyruvate <=> Pyruvate. ATP + Pyruvate <=> ADP + Phosphoenolpyruvate (R00200, EC 2.7.1.40). Catalysed by pyruvate kinase: pyk (L0669_05885).

Name of this pathway: Metabolic pathways - Flavobacterium bizetiae
KEGG pathway fbi01100
Class: Pathway map
